Ubiquinone and other terpenoid-quinone biosynthesis in Streptococcus thermophilus LMD 9
Subsystem of AGORA2 Streptococcus thermophilus LMD 9, a genome-scale metabolic model of Streptococcus thermophilus LMD 9, version 2.01. It holds 18 reactions.

- 4-hydroxybenzoate + all-trans-Octaprenyl diphosphate => 3-Octaprenyl-4-hydroxybenzoate + Diphosphate in the cytosol. Hydroxybenzoate octaprenyltransferase (EC 2.5.1.39), no gene assigned. MetaNetX MNXR55621.
- 3-Octaprenyl-4-hydroxybenzoate + proton => 2-Octaprenylphenol + Carbon dioxide in the cytosol. Octaprenyl-hydroxybenzoate decarboxylase (EC 4.1.1.-), no gene assigned. MetaNetX MNXR3978.
- 2-Octaprenylphenol + 2 ATP + 3 Water + Nicotinamide adenine dinucleotide => 2-Octaprenyl-6-hydroxyphenol + 2 ADP + 3 proton + Nicotinamide adenine dinucleotide - reduced + 2 hydrogenphosphate in the cytosol. 2-Octaprenylphenol hydroxylase (anaerobic), no gene assigned. MetaNetX MNXR3981.
- 2-Octaprenyl-6-hydroxyphenol + S-Adenosyl-L-methionine => 2-Octaprenyl-6-methoxyphenol + S-Adenosyl-L-homocysteine + proton in the cytosol. 2-octaprenyl-6-hydroxyphenol methylase (EC 2.1.1.222, 2.1.1.64), no gene assigned. MetaNetX MNXR3953.
- 2-Octaprenyl-6-methoxyphenol + 2 ATP + 3 Water + Nicotinamide adenine dinucleotide => 2-Octaprenyl-6-methoxy-1,4-benzoquinol + 2 ADP + 3 proton + Nicotinamide adenine dinucleotide - reduced + 2 hydrogenphosphate in the cytosol. 2-octaprenyl-6-methoxyphenol hydroxylase (anaerobic) (EC 1.14.13.-), no gene assigned.
- 2-Octaprenyl-6-methoxy-1,4-benzoquinol + S-Adenosyl-L-methionine => 2-Octaprenyl-3-methyl-6-methoxy- 1,4-benzoquinol + S-Adenosyl-L-homocysteine + proton in the cytosol. 2-Octaprenyl-6-methoxy-benzoquinol methylase (EC 2.1.1.201), no gene assigned. MetaNetX MNXR69584.
- 2-Octaprenyl-3-methyl-6-methoxy- 1,4-benzoquinol + 2 ATP + 3 Water + Nicotinamide adenine dinucleotide => 2-Octaprenyl-3-methyl-5-hydroxy-6-methoxy-1,4-benzoquinol + 2 ADP + 3 proton + Nicotinamide adenine dinucleotide - reduced + 2 hydrogenphosphate in the cytosol. 2-Octaprenyl-3-methyl-6-methoxy-1,4-benzoquinol hydroxylase (anaerobic) (EC 1.14.13.-), no gene assigned. MetaNetX MNXR69587.
- 2-Octaprenyl-3-methyl-5-hydroxy-6-methoxy-1,4-benzoquinol + S-Adenosyl-L-methionine => S-Adenosyl-L-homocysteine + proton + Ubiquinol-8 in the cytosol. 3-Dimethylubiquinonol 3-methyltransferase (EC 2.1.1.64), no gene assigned. MetaNetX MNXR1632.
- S-Adenosyl-L-homocysteine + proton + Menaquinone 7 => 2-Demethylmenaquinone 7 + S-Adenosyl-L-methionine in the cytosol. S-adenosylmethione:2-demthylmenaquinone methyltransferase (menaquinone 7), reversed (EC 2.1.1.163), no gene assigned. MetaNetX MNXR81103.
- 2-Demethylmenaquinone 7 + Carbon dioxide + Nicotinamide adenine dinucleotide - reduced + Diphosphate => 1,4-Dihydroxy-2-naphthoate + all-trans-Heptaprenyl diphosphate + Nicotinamide adenine dinucleotide in the cytosol. 1,4-dihydroxy-2-naphthoate polyprenyltransferase (EC 2.5.1.74), no gene assigned. MetaNetX MNXR79883.
- 1,4-Dihydroxy-2-naphthoate + proton + all-trans-Octaprenyl diphosphate => 2-Demethylmenaquinol 8 + Carbon dioxide + Diphosphate in the cytosol. 1,4-dihydroxy-2-naphthoate octaprenyltransferase (EC 2.5.1.74), no gene assigned. MetaNetX MNXR55224.
- 2-Demethylmenaquinone 8 + S-Adenosyl-L-methionine => S-Adenosyl-L-homocysteine + proton + Menaquinone 8 in the cytosol. S-adenosylmethione:2-demthylmenaquinone methyltransferase (menaquinone 8), no gene assigned.
- 2-Oxoglutarate + proton + Isochorismate <=> 2-Succinyl-6-hydroxy-2,4-cyclohexadiene-1-carboxylate + Carbon dioxide + Pyruvate in the cytosol. 2 succinyl 6 hydroxy 2 4 cyclohexadiene 1 carboxylate synthase (EC 4.2.99.20, 2.2.1.9), no gene assigned. MetaNetX MNXR27537.
- 2-Succinyl-6-hydroxy-2,4-cyclohexadiene-1-carboxylate => Water + o-Succinylbenzoate in the cytosol. O-succinylbenzoate-CoA synthase (EC 4.2.1.-), no gene assigned. MetaNetX MNXR4945.
- ATP + Coenzyme A + o-Succinylbenzoate => AMP + Diphosphate + O-Succinylbenzoyl-CoA in the cytosol. o-succinylbenzoate-CoA ligase (EC 6.2.1.26), no gene assigned. MetaNetX MNXR4944.
- O-Succinylbenzoyl-CoA => Coenzyme A + 1,4-Dihydroxy-2-naphthoate in the cytosol. naphthoate synthase (EC 4.1.3.36), no gene assigned. MetaNetX MNXR3857.
- 4-hydroxybenzoate + Pyruvate <=> chorismate in the cytosol. 4-hydroxybenzoate:pyruvate ligase, reversible, no gene assigned.
- chorismate <=> Isochorismate in the cytosol. isochorismate synthase (EC 5.4.99.6), no gene assigned. MetaNetX MNXR3070.